Fructose and mannose metabolism in Morganella morganii
Subsystem of Morganella_morganii_subsp_morganii_KT (opencobra/cobratoolbox), a genome-scale metabolic model of Morganella morganii. It holds 8 reactions and 8 genes.

1. L-fuculose 1-phosphate aldolase (FCLPA), EC 4.1.2.17
   L-Fuculose 1-phosphate <=> Dihydroxyacetone phosphate + (S)-lactaldehyde  (cytosol)
   Genes: g.24411.CDS.2162

2. D-Fructose 1-Phosphate D-Glyceraldehyde-3-Phosphate-Lyase (FBA2), EC 4.1.2.13
   D-Fructose 1-phosphate <=> Dihydroxyacetone phosphate + D-Glyceraldehyde  (cytosol)
   Genes: g.24411.CDS.420 or g.24411.CDS.1340

3. Triokinase (TRIOK), EC 2.7.1.28
   ATP + D-Glyceraldehyde => ADP + Glyceraldehyde 3-phosphate + H+  (cytosol)
   Genes: g.24411.CDS.1157

4. Fucokinase (FK), EC 2.7.1.52
   ATP + L-fucose => ADP + L-Fucose 1-phosphate + H+  (cytosol)
   Genes: g.24411.CDS.2683

5. Hexokinase (D-Mannose:ATP) (HEX4), EC 2.7.1.1, 2.7.1.7
   ATP + D-Mannose => ADP + H+ + D-Mannose 6-phosphate  (cytosol)

6. Mannose-6-Phosphate Isomerase (MAN6PI), EC 5.3.1.8
   D-Mannose 6-phosphate <=> D-Fructose 6-phosphate  (cytosol)
   Genes: g.24411.CDS.3673

7. xylose isomerase (XYLI2), EC 5.3.1.5
   D-glucose <=> D-Fructose  (cytosol)
   Genes: g.24411.CDS.3275

8. Ketohexokinase (KHK), EC 2.7.1.3
   ATP + D-Fructose => ADP + D-Fructose 1-phosphate + H+  (cytosol)
   Genes: g.24411.CDS.3549